AGORA2 Escherichia coli H591: Aminosugar metabolism
Organism: Escherichia coli H591
18 reactions and 29 genes.

1. N-Acetylneuraminate lyase, EC 4.1.3.3
   N-acetylneuraminate → N-acetyl-D-mannosamine + Pyruvate  (cytosol)
   Genes: (WP_000224721.1 or ECPG_RS06985) or (ECPG_RS06985 or WP_000224721.1)

2. N-Acetyl-D-Mannosamine Kinase, EC 2.7.1.60
   N-acetyl-D-mannosamine + ATP → N-acetyl-D-mannosamine 6-phosphate(2-) + ADP + H+  (cytosol)
   Genes: WP_000209027.1 or ECPG_RS07000

3. N-acetylmannosamine 6-phosphate epimerase, EC 5.1.3.9
   N-acetyl-D-mannosamine 6-phosphate(2-) ⇌ N-acetyl-D-glucosamine 6-phosphate(2-)  (cytosol)
   Genes: ECPG_RS06995

4. Phosphoacetylglucosamine Mutase, EC 5.4.2.3
   N-acetyl-D-glucosamine 6-phosphate(2-) ⇌ N-Acetyl-D-glucosamine 1-phosphate  (cytosol)
   Genes: ECPG_RS01165 or WP_000090592.1 or WP_000816471.1

5. UDP-N-Acetylglucosamine Diphosphorylase, EC 2.7.7.23
   N-Acetyl-D-glucosamine 1-phosphate + H+ + UTP → Diphosphate + UDP-N-acetyl-alpha-D-glucosamine(2-)  (cytosol)
   Genes: 656408.3.4194_5_4.peg

6. UDP-N-acetylglucosamine 2-epimerase, EC 5.1.3.14
   UDP-N-acetyl-alpha-D-glucosamine(2-) ⇌ UDP-N-acetyl-D-mannosamine  (cytosol)
   Genes: ECPG_RS04280

7. UDP-N-acetyl-D-mannosamine oxidoreductase, EC 1.1.1.336
   H2O + 2 NAD+ + UDP-N-acetyl-D-mannosamine → 3 H+ + 2 NADH + UDP-N-acetyl-D-mannosaminouronate  (cytosol)
   Genes: WP_000006621.1 or ECPG_RS04275

8. UDP-N-acetyl-D-glucosamine 2-epimerase (Hydrolysis), EC 3.2.1.183, 5.1.3.14, 5.1.3.7
   H2O + UDP-N-acetyl-alpha-D-glucosamine(2-) ⇌ N-acetyl-D-mannosamine + H+ + UDP  (cytosol)
   Genes: ECPG_RS04280

9. N-Acetyl-D-mannosamine 6-phosphate hydrolase
   N-acetyl-D-mannosamine + phosphate ⇌ N-acetyl-D-mannosamine 6-phosphate(2-) + H2O  (cytosol)
   Genes: WP_001307855.1

10. UDP-N-Acetylglucosamine 4-Epimerase, EC 5.1.3.7
   UDP-N-acetyl-alpha-D-glucosamine(2-) ⇌ UDP-N-acetyl-D-galactosamine(2-)  (cytosol)
   Genes: ECPG_RS19905 or (WP_001265438.1 or ECPG_RS19905)

11. UDP-N-acetylglucosamine acyltransferase, EC 2.3.1.129
   (R)-3-Hydroxytetradecanoyl-[acyl-carrier protein] + UDP-N-acetyl-alpha-D-glucosamine(2-) ⇌ acyl carrier protein + UDP-3-O-(3-hydroxytetradecanoyl)-N-acetylglucosamine  (cytosol)
   Genes: ECPG_RS00200 or WP_000565966.1

12. UDP-N-acetylglucosamine 1-carboxyvinyltransferase (EC 2.5.1.7)
   Phosphoenolpyruvate + UDP-N-acetyl-alpha-D-glucosamine(2-) ⇌ phosphate + UDP-N-acetyl-3-O-(1-carboxyvinyl)-D-glucosamine  (cytosol)
   Genes: ECPG_RS07130 or WP_000357259.1

13. N-Acetylglucosamine-6-Phosphate Deacetylase, EC 3.5.1.25
   N-acetyl-D-glucosamine 6-phosphate(2-) + H2O → Acetate + D-Glucosamine 6-phosphate  (cytosol)
   Genes: WP_000271153.1 or ECPG_RS20320 or WP_001326138.1

14. Glucosamine-6-Phosphate Deaminase, EC 3.5.99.6
   D-Glucosamine 6-phosphate + H2O → D-Fructose 6-phosphate + Ammonium  (cytosol)
   Genes: ECPG_RS20315 or WP_001237072.1 or WP_000766900.1

15. Glutamine-Fructose-6-Phosphate Transaminase, EC 2.6.1.16
   D-Fructose 6-phosphate + L-glutamine → D-Glucosamine 6-phosphate + L-glutamate  (cytosol)
   Genes: 656408.3.4193.peg

16. Hexosaminidase, EC 3.2.1.52
   N,N-diacetylchitobiose + H2O ⇌ 2 N-acetyl-D-glucosamine  (cytosol)
   Genes: WP_000529331.1

17. UDPglucosamine 4-epimerase
   UDP-glucosamine ⇌ UDP-galactosamine  (cytosol)
   Genes: ECPG_RS19905 or WP_001265438.1

18. Hexokinase (D-Glucosamine:ATP), EC 2.7.1.1, 2.7.1.8
   ATP + D-Glucosamine → ADP + D-Glucosamine 6-phosphate + H+  (cytosol)
   Genes: ECPG_RS12500 or WP_001208134.1

Genes: ECPG_RS01165, WP_000090592.1, WP_000816471.1, WP_000224721.1, ECPG_RS06985, WP_000271153.1, ECPG_RS20320, WP_001326138.1, WP_000529331.1, ECPG_RS06995, WP_000209027.1, ECPG_RS07000, WP_001307855.1, ECPG_RS19905, WP_001265438.1, ECPG_RS20315, WP_001237072.1, WP_000766900.1, 656408.3.4193.peg, ECPG_RS12500, WP_001208134.1, WP_000006621.1, ECPG_RS04275, ECPG_RS04280, ECPG_RS00200, WP_000565966.1, ECPG_RS07130, WP_000357259.1, 656408.3.4194_5_4.peg